Biosynthesis of vancomycin group antibiotics in Granulicella tundricola MP5ACTX9
Subsystem of Path2Models BMID000000141380, a genome-scale metabolic model of Granulicella tundricola MP5ACTX9. It holds 1 reaction and 3 genes.
The model assigns no subsystems; reactions are grouped by the KEGG pathway of their KEGG reaction, so a group may be only a fragment of its pathway. Arrows are two-way because the pipeline did not curate directions.

- H2O + dTDP-4-dehydro-6-deoxy-alpha-D-glucose <-> dTDP-alpha-D-glucose in the intracellular. dTDPglucose 4,6-hydro-lyase (EC 4.2.1.46), encoded by AciX9_0190 or AciX9_0279 or AciX9_1346.